Pyrimidine metabolism in Bacteroides thetaiotaomicron
Subsystem of 818.23 (emmamglass/PATHGENN), a genome-scale metabolic model of Bacteroides thetaiotaomicron. It holds 63 reactions and 61 genes.
The model file names no subsystems; reactions are grouped by the subsystem or pathway that their identifiers have in BiGG, VMH, KEGG or MetaCyc, so a group may be only a fragment of its pathway.
Identifiers like btho:Btheta7330_02052 are KEGG genes, often of other species, which seem to stand in for this genome's matching genes.

1. CARBPSYN-RXN (rxn38060_c), EC 6.3.5.5
   L-Glutamine + H2CO3 + H2O + 2 ATP => Phosphate + L-Glutamate + Carbamoylphosphate + 2 ADP + 2 H+  (cytosol)
   Genes: btho:Btheta7330_02052 or btho:Btheta7330_00453 or ctc:CTC_01706 or bth:BT_0557 or haxi:HAALTHF_04080n

2. ASPCARBTRANS-RXN (rxn35448_c), EC 2.1.3.2
   L-Aspartate + Carbamoylphosphate => N-Carbamoyl-L-aspartate + Phosphate + H+  (cytosol)
   Genes: bth:BT_0742 or bth:BT_0741

3. Dihydroorotase (rxn35449_c), EC 3.5.2.3
   H+ + N-Carbamoyl-L-aspartate <=> H2O + S-Dihydroorotate  (cytosol)
   Genes: bth:BT_0250

4. (S)-Dihydroorotate:Nad+ Oxidoreductase (rxn01361_c), EC 1.3.1.14, 1.3.3.2
   S-Dihydroorotate + NAD <=> Orotate + NADH + H+  (cytosol)
   Genes: tsu:Tresu_2513 or btho:Btheta7330_02524

5. (S)-dihydroorotate:quinone oxidoreductase (rxn31423_c), EC 1.3.5.2
   Chinone + S-Dihydroorotate <=> Quinol + Orotate  (cytosol)
   Genes: bth:BT_1009

6. OPRT (rxn38243_c), EC 2.4.2.10
   PPi + H+ + Orotidylic acid <=> PRPP + Orotate  (cytosol)
   Genes: bth:BT_3731

7. UMP diphosphorylase (rxn29942_c), EC 2.4.2.9
   Uracil + PRPP => PPi + H+ + UMP  (cytosol)
   Genes: bth:BT_2791

8. Rxnqt-4150 (rxn31059_c), EC 3.1.3.5
   UMP + H2O => Uridine + Phosphate  (cytosol)
   Genes: dun:FDZ78_08885 or gpa:GPA_27650 or btho:Btheta7330_00771 or ibu:IB211_02953c or ble:BleG1_3371 or bth:BT_2440 or bth:BT_4003

9. ITP:uridine 5'-phosphotransferase (rxn00715_c), EC 2.7.1.48
   ITP + Uridine <=> H+ + IDP + UMP  (cytosol)
   Genes: bth:BT_2527 or dfs:HGD76_05400 or btho:Btheta7330_03179

10. ITP:cytidine 5'-phosphotransferase (rxn00707_c), EC 2.7.1.48
   ITP + Cytidine <=> CMP + H+ + IDP  (cytosol)
   Genes: bth:BT_2527 or dfs:HGD76_05400 or btho:Btheta7330_03179

11. dUTP:uridine 5'-phosphotransferase (rxn01679_c), EC 2.7.1.48
   Uridine + dUTP <=> H+ + UMP + dUDP  (cytosol)
   Genes: bth:BT_2527 or dfs:HGD76_05400 or btho:Btheta7330_03179

12. dGTP:uridine 5'-phosphotransferase (rxn01370_c), EC 2.7.1.48
   dGTP + Uridine <=> H+ + UMP + dGDP  (cytosol)
   Genes: bth:BT_2527 or dfs:HGD76_05400 or btho:Btheta7330_03179

13. GTP:uridine 5'-phosphotransferase (rxn38833_c), EC 2.7.1.48
   GTP + Uridine <=> GDP + H+ + UMP  (cytosol)
   Genes: bth:BT_2527 or dfs:HGD76_05400 or btho:Btheta7330_03179

14. UTP:uridine 5'-phosphotransferase (rxn00712_c), EC 2.7.1.48
   UTP + Uridine <=> UDP + H+ + UMP  (cytosol)
   Genes: bth:BT_2527 or dfs:HGD76_05400 or btho:Btheta7330_03179

15. dCTP:uridine 5'-phosphotransferase (rxn01674_c), EC 2.7.1.48
   Uridine + dCTP <=> H+ + UMP + dCDP  (cytosol)
   Genes: bth:BT_2527 or dfs:HGD76_05400 or btho:Btheta7330_03179

16. dTTP:uridine 5'-phosphotransferase (rxn01516_c), EC 2.7.1.48
   Uridine + TTP <=> H+ + UMP + dTDP  (cytosol)
   Genes: bth:BT_2527 or dfs:HGD76_05400 or btho:Btheta7330_03179

17. ATP:uridine 5'-phosphotransferase (rxn38831_c), EC 2.7.1.48
   ATP + Uridine <=> ADP + H+ + UMP  (cytosol)
   Genes: bth:BT_2527 or dfs:HGD76_05400 or btho:Btheta7330_03179

18. dATP:uridine 5'-phosphotransferase (rxn01129_c), EC 2.7.1.48
   dATP + Uridine <=> H+ + UMP + dADP  (cytosol)
   Genes: bth:BT_2527 or dfs:HGD76_05400 or btho:Btheta7330_03179

19. Ump Kinase (rxn32095_c), EC 2.7.4.14, 2.7.4.22, 2.7.4.4
   ATP + H+ + UMP <=> ADP + UDP  (cytosol)
   Genes: porl:BG023_112183 or csh:Closa_2028 or bth:BT_2242 or bth:BT_2060

20. dATP:cytidine 5'-phosphotransferase (rxn01128_c), EC 2.7.1.48
   dATP + Cytidine <=> CMP + H+ + dADP  (cytosol)
   Genes: bth:BT_2527 or dfs:HGD76_05400 or btho:Btheta7330_03179

21. dTTP:cytidine 5'-phosphotransferase (rxn01515_c), EC 2.7.1.48
   TTP + Cytidine <=> dTDP + CMP + H+  (cytosol)
   Genes: bth:BT_2527 or dfs:HGD76_05400 or btho:Btheta7330_03179

22. Dtdp Phosphotransferase (rxn32898_c), EC 2.7.4.6
   ATP + dTDP <=> ADP + TTP  (cytosol)
   Genes: bth:BT_3925

23. 2'-Deoxycytidine diphosphate:oxidized-thioredoxin 2'-oxidoreductase (rxn30430_c), EC 1.17.4.1
   CDP + trdrd <=> dCDP + H2O + trdox  (cytosol)
   Genes: btho:Btheta7330_00896 or pbq:C3V37_05905

24. dCTP:cytidine 5'-phosphotransferase (rxn01705_c), EC 2.7.1.48
   dCTP + Cytidine <=> CMP + H+ + dCDP  (cytosol)
   Genes: bth:BT_2527 or dfs:HGD76_05400 or btho:Btheta7330_03179

25. Cytidylate Kinase (rxn28376_c), EC 2.7.4.14, 2.7.4.25
   ATP + H+ + dCMP <=> ADP + dCDP  (cytosol)
   Genes: porl:BG023_112183 or csh:Closa_2028 or bth:BT_2060

26. Dcdp Phosphotransferase (rxn32308_c), EC 2.7.4.6
   ATP + dCDP <=> ADP + dCTP  (cytosol)
   Genes: bth:BT_3925

27. Thioredoxin Reductase (Nadph) (rxn32758_c), EC 1.6.4.5, 1.8.1.9
   trdox + NADPH + H+ <=> trdrd + NADP  (cytosol)
   Genes: riv:Riv7116_3851 or neq:NEQ491 or mthn:4412656_02447 or celz:E5225_00100 or taci:TDSAC_0959 or bprs:CK3_07190 or mnv:MNVI_37660 or bth:BT_4336 or goq:ACH46_10195 or tfa:BW733_11380

28. 2'-Deoxyuridine 5'-diphosphate:oxidized-thioredoxin (rxn30431_c), EC 1.17.4.1
   UDP + trdrd <=> dUDP + H2O + trdox  (cytosol)
   Genes: btho:Btheta7330_00896 or pbq:C3V37_05905

29. dUTP:cytidine 5'-phosphotransferase (rxn01706_c), EC 2.7.1.48
   dUTP + Cytidine <=> CMP + H+ + dUDP  (cytosol)
   Genes: bth:BT_2527 or dfs:HGD76_05400 or btho:Btheta7330_03179

30. Dudp Phosphotransferase (rxn33340_c), EC 2.7.4.6
   ATP + dUDP <=> ADP + dUTP  (cytosol)
   Genes: bth:BT_3925

31. Dutp Pyrophosphatase (rxn32257_c), EC 3.6.1.19, 3.6.1.23
   dUTP + H2O => dUMP + PPi + 2 H+  (cytosol)
   Genes: ntr:B0W44_04475 or btho:Btheta7330_05153 or bth:BT_3461 or bth:BT_4350

32. 5'-Nucleotidase (Dump) (rxn29956_c), EC 3.1.3.5
   H2O + dUMP => Deoxyuridine + Phosphate  (cytosol)
   Genes: dun:FDZ78_08885 or gpa:GPA_27650 or btho:Btheta7330_00771 or ibu:IB211_02953c or ble:BleG1_3371 or bth:BT_2440 or bth:BT_4003

33. Deoxycytidine aminohydrolase (rxn01800_c), EC 3.5.4.14, 3.5.4.5
   H2O + H+ + Deoxycytidine <=> NH3 + Deoxyuridine  (cytosol)
   Genes: btho:Btheta7330_01675

34. deoxyuridine:orthophosphate 2-deoxy-D-ribosyltransferase (rxn01799_c), EC 2.4.2.1, 2.4.2.23, 2.4.2.3
   Phosphate + Deoxyuridine <=> Uracil + deoxyribose-1-phosphate  (cytosol)
   Genes: bth:BT_4554 or bth:BT_1881

35. Uridine:Phosphate Alpha-D-Ribosyltransferase (rxn01366_c), EC 2.4.2.2, 2.4.2.3
   Phosphate + Uridine <=> Uracil + Ribose 1-phosphate  (cytosol)
   Genes: bth:BT_4554

36. ATP:deoxyuridine 5'-phosphotransferase (rxn01518_c), EC 2.7.1.21
   ATP + Deoxyuridine <=> ADP + H+ + dUMP  (cytosol)
   Genes: btho:Btheta7330_00767

37. 5,10-Methylenetetrahydrofolate:dUMP C-methyltransferase (rxn32556_c), EC 2.1.1.45
   5-10-Methylenetetrahydrofolate + dUMP => dTMP + Dihydrofolate  (cytosol)
   Genes: bth:BT_2047

38. 5'-nucleotidase (dTMP) (rxn29955_c), EC 3.1.3.35, 3.1.3.5
   dTMP + H2O => Thymidine + Phosphate  (cytosol)
   Genes: dun:FDZ78_08885 or gpa:GPA_27650 or btho:Btheta7330_00771 or ibu:IB211_02953c or ble:BleG1_3371 or bth:BT_2440 or bth:BT_4003

39. ATP:thymidine 5'-phosphotransferase (rxn01143_c), EC 2.7.1.21
   Thymidine + ATP <=> dTMP + ADP + H+  (cytosol)
   Genes: btho:Btheta7330_00767

40. ATP:dTMP phosphotransferase (rxn01513_c), EC 2.7.4.12, 2.7.4.13, 2.7.4.9
   ATP + H+ + dTMP => ADP + dTDP  (cytosol)

41. Dcmp Aminohydrolase (rxn31917_c), EC 3.5.4.12
   H2O + H+ + dCMP <=> NH3 + dUMP  (cytosol)
   Genes: bth:BT_4260

42. dGTP:cytidine 5'-phosphotransferase (rxn01510_c), EC 2.7.1.48
   dGTP + Cytidine <=> CMP + H+ + dGDP  (cytosol)
   Genes: bth:BT_2527 or dfs:HGD76_05400 or btho:Btheta7330_03179

43. Cytidine Deaminase (rxn33463_c), EC 3.5.4.5
   H2O + H+ + Cytidine <=> NH3 + Uridine  (cytosol)
   Genes: btho:Btheta7330_01675

44. Dihydroorotate Dehydrogenase (Ambiguous) (rxn38082_c), EC 1.3.3.1, 1.3.98.1
   O2 + S-Dihydroorotate => H2O2 + Orotate  (cytosol)
   Genes: ldb:Ldb1530 or btho:Btheta7330_01888

45. 5'-Nucleotidase (Dcmp) (rxn29952_c), EC 3.1.3.-, 3.1.3.5
   dCMP + H2O => Deoxycytidine + Phosphate  (cytosol)
   Genes: dun:FDZ78_08885 or gpa:GPA_27650 or btho:Btheta7330_00771 or ibu:IB211_02953c or ble:BleG1_3371 or bth:BT_2440 or bth:BT_4003

46. Cytidine-5'-Monophosphate Phosphohydrolase (rxn32982_c), EC 3.1.3.5, 3.1.3.91
   CMP + H2O => Cytidine + Phosphate  (cytosol)
   Genes: dun:FDZ78_08885 or gpa:GPA_27650 or btho:Btheta7330_00771 or ibu:IB211_02953c or ble:BleG1_3371 or bth:BT_2440 or bth:BT_4003

47. UTP:cytidine 5'-phosphotransferase (rxn00368_c), EC 2.7.1.48
   UTP + Cytidine <=> UDP + CMP + H+  (cytosol)
   Genes: bth:BT_2527 or dfs:HGD76_05400 or btho:Btheta7330_03179

48. ATP:cytidine 5'-phosphotransferase (rxn00365_c), EC 2.7.1.-, 2.7.1.213, 2.7.1.48
   ATP + Cytidine <=> ADP + CMP + H+  (cytosol)
   Genes: bth:BT_2527 or dfs:HGD76_05400 or mfc:BRM9_1693 or btho:Btheta7330_03179

49. GTP:cytidine 5'-phosphotransferase (rxn00369_c), EC 2.7.1.-, 2.7.1.48
   GTP + Cytidine <=> GDP + CMP + H+  (cytosol)
   Genes: bth:BT_2527 or dfs:HGD76_05400 or btho:Btheta7330_03179

50. 3-Hydroxypropionate:Nadp+ Oxidoreductase (rxn16149_c), EC 1.1.1.-, 1.1.1.298
   Hydracrylic acid + NADP <=> 3-Oxopropanoate + NADPH + H+  (cytosol)
   Genes: efk:P856_422 or boa:Bovatus_00257

51. 2',3'-Cyclic UMP 3'-nucleotidohydrolase (rxn19341_c), EC 3.1.4.16
   2',3'-Cyclic UMP + H2O <=> 3'-UMP + H+  (cytosol)
   Genes: ova:OBV_40530 or btho:Btheta7330_02869

52. 3'-nucleotidase (3'-UMP) (rxn17767_c), EC 3.1.3.6
   H2O + 3'-UMP => Phosphate + Uridine  (cytosol)
   Genes: ova:OBV_40530 or btho:Btheta7330_02869

53. 2',3'-Cyclic CMP 3'-nucleotidohydrolase (rxn19340_c), EC 3.1.4.16
   2',3'-Cyclic CMP + H2O <=> 3'-CMP + H+  (cytosol)
   Genes: ova:OBV_40530 or btho:Btheta7330_02869

54. 3'-nucleotidase (3'-cMP) (rxn17766_c), EC 3.1.3.6
   H2O + 3'-CMP => Phosphate + Cytidine  (cytosol)
   Genes: ova:OBV_40530 or btho:Btheta7330_02869

55. Cytidylate Kinase (rxn27766_c), EC 2.7.4.14, 2.7.4.25
   ATP + CMP + H+ <=> ADP + CDP  (cytosol)
   Genes: porl:BG023_112183 or csh:Closa_2028 or bth:BT_2060

56. ATP:CDP phosphotransferase (rxn32981_c), EC 2.7.4.6
   ATP + CDP <=> ADP + CTP  (cytosol)
   Genes: bth:BT_3925

57. ODCase (rxn38244_c), EC 4.1.1.23
   Orotidylic acid + H+ => CO2 + UMP  (cytosol)
   Genes: bth:BT_4209

58. 5-Methylcytosine aminohydrolase (rxn01025_c), EC 3.5.4.1
   5-Methylcytosine + H2O + H+ <=> Thymine + NH3  (cytosol)
   Genes: loki:Lokiarch_40350

59. Cytosine aminohydrolase (rxn00717_c), EC 3.5.4.1
   Cytosine + H2O + H+ => NH3 + Uracil  (cytosol)
   Genes: loki:Lokiarch_40350

60. ATP:UDP phosphotransferase (rxn33550_c), EC 2.7.4.6
   ATP + UDP <=> ADP + UTP  (cytosol)
   Genes: bth:BT_3925

61. CTP synthase (rxn33242_c), EC 6.3.4.2
   H2O + ATP + L-Glutamine + UTP => ADP + Phosphate + L-Glutamate + CTP + 2 H+  (cytosol)
   Genes: bth:BT_0590 or hhm:BN341_18130

62. Utp:Ammonia Ligase (Adp-Forming) (rxn32058_c), EC 6.3.4.2
   ATP + NH3 + UTP => ADP + Phosphate + CTP + 2 H+  (cytosol)
   Genes: bth:BT_0590 or hhm:BN341_18130

63. Atp:2'-Deoxy-5-Hydroxymethylcytidine-5'-Diphosphate Phosphotransferase (rxn00107_c), EC 2.7.4.6
   2'-Deoxy-5-hydroxymethylcytidine-5'-diphosphate + ATP <=> 2'-Deoxy-5-hydroxymethylcytidine-5'-triphosphate + ADP  (cytosol)
   Genes: bth:BT_3925

Genes: riv:Riv7116_3851, neq:NEQ491, mthn:4412656_02447, celz:E5225_00100, taci:TDSAC_0959, bprs:CK3_07190, mnv:MNVI_37660, bth:BT_4336, goq:ACH46_10195, tfa:BW733_11380, ntr:B0W44_04475, btho:Btheta7330_05153, bth:BT_3461, bth:BT_4350, btho:Btheta7330_02052, btho:Btheta7330_00453, ctc:CTC_01706, bth:BT_0557, haxi:HAALTHF_04080n, dun:FDZ78_08885, gpa:GPA_27650, btho:Btheta7330_00771, ibu:IB211_02953c, ble:BleG1_3371, bth:BT_2440, bth:BT_4003, btho:Btheta7330_00896, pbq:C3V37_05905, tsu:Tresu_2513, btho:Btheta7330_02524, bth:BT_2527, dfs:HGD76_05400, btho:Btheta7330_03179, mfc:BRM9_1693, efk:P856_422, boa:Bovatus_00257, ova:OBV_40530, btho:Btheta7330_02869, porl:BG023_112183, csh:Closa_2028, bth:BT_2060, bth:BT_2242, btho:Btheta7330_01675, bth:BT_1009, bth:BT_4209, ldb:Ldb1530, btho:Btheta7330_01888, bth:BT_0742, bth:BT_0741, bth:BT_4554, bth:BT_1881, bth:BT_2047, bth:BT_0590, hhm:BN341_18130, bth:BT_0250, bth:BT_4260, btho:Btheta7330_00767, bth:BT_2791, bth:BT_3731, loki:Lokiarch_40350, bth:BT_3925